Biotin metabolism in Campylobacter coli 132 6
Subsystem of AGORA2 Campylobacter coli 132 6, a genome-scale metabolic model of Campylobacter coli 132 6, version 2.01. It holds 15 reactions and 6 genes.

1. 8-amino-7-oxononanoate synthase (AOXSr), EC 2.3.1.47
   L-alanine + H+ + Pimeloyl-CoA <=> 8-Amino-7-oxononanoate + CO2 + CoA  (cytosol)

2. adenosylmethionine-8-amino-7-oxononanoate transaminase (AMAOTr), EC 2.6.1.62
   8-Amino-7-oxononanoate + S-Adenosyl-L-methionine <=> S-Adenosyl-4-methylthio-2-oxobutanoate + 7,8-Diaminononanoate  (cytosol)
   Genes: 887282.3.1195.peg

3. dethiobiotin synthase (DBTS), EC 6.3.3.3
   ATP + CO2 + 7,8-Diaminononanoate => ADP + Dethiobiotin + 3 H+ + phosphate  (cytosol)
   Genes: 887282.3.1194.peg

4. Biotin synthase (BTS4), EC 2.8.1.6
   S-Adenosyl-L-methionine + Dethiobiotin + Sulfur => Biotin + 5-Deoxyadenosine + H+ + L-methionine  (cytosol)
   Genes: 887282.3.974.peg

5. biotin-carboxyl-carrier-protein:carbon-dioxide ligase (ADP-forming) (BTNCLi)
   Holocarboxylase (biotin covalent bound to Lys residue of apoC) + ATP + Bicarbonate => ADP + Carboxybiotin-carboxyl-carrier protein + H+ + phosphate  (cytosol)
   Genes: CCO5_RS01985 and unknown gene and CCO5_RS01980 and unknown gene

6. Malonyl-CoA methyltransferase BioC (MALCOAMT), EC 2.1.1.197
   S-Adenosyl-L-methionine + Malonyl-CoA => S-Adenosyl-L-homocysteine + Malonyl-CoA methyl ester  (cytosol)

7. Malonyl-CoA condensation catalyzed by FabH (MALCOACD)
   H+ + Malonyl-[acyl-carrier protein] + Malonyl-CoA methyl ester => 3-ketoglutaryl-ACP methyl ester + CO2 + CoA  (cytosol)

8. 3-ketoacyl-ACP-reductase (FabG) (3OAACPR1)
   3-ketoglutaryl-ACP methyl ester + H+ + NADPH => 3-hydroxyglutaryl-ACP methyl ester + NADP+  (cytosol)

9. 3-hydroxyacyl-ACP-dehydratase (FabZ) (3HACPR1)
   3-hydroxyglutaryl-ACP methyl ester => Enoylglutaryl-ACP methyl ester + H2O  (cytosol)

10. Enoyl-ACP-reductase (FabI) (EACPR1)
   Enoylglutaryl-ACP methyl ester + H+ + NADPH => Glutaryl-ACP methyl ester + NADP+  (cytosol)

11. Glutaryl-ACP condensation catalyzed by FabB or FabF (GACPCD)
   Glutaryl-ACP methyl ester + H+ + Malonyl-[acyl-carrier protein] => 3-ketopimeloyl-ACP methyl ester + acyl carrier protein + CO2  (cytosol)

12. 3-ketoacyl-ACP-reductase (FabG) (3OAACPR2)
   3-ketopimeloyl-ACP methyl ester + H+ + NADPH => 3-hydroxypimeloyl-ACP methyl ester + NADP+  (cytosol)

13. 3-hydroxyacyl-ACP-dehydratase (FabZ) (3HACPR2)
   3-hydroxypimeloyl-ACP methyl ester => Enoylpimeloyl-ACP methyl ester + H2O  (cytosol)

14. Enoyl-ACP-reductase (FabI) (EACPR2)
   Enoylpimeloyl-ACP methyl ester + H+ + NADPH => NADP+ + Pimeloyl-ACP methyl ester  (cytosol)

15. Cleavage of ester from pimeloyl-ACP methyl ester (BioH) (PMACPME), EC 3.1.1.85
   H2O + Pimeloyl-ACP methyl ester => H+ + methanol + Pimeloyl-ACP  (cytosol)
   Genes: 887282.3.1197_7.peg